Glycerophospholipid metabolism in butyrate-producing bacterium SM4/1
Subsystem of Path2Models BMID000000142732, a genome-scale metabolic model of butyrate-producing bacterium SM4/1. It holds 4 reactions and 4 genes.
The model assigns no subsystems; reactions are grouped by the KEGG pathway of their KEGG reaction, so a group may be only a fragment of its pathway. Arrows are two-way because the pipeline did not curate directions.

1. acyl-CoA:1-acyl-sn-glycerol-3-phosphate 2-O-acyltransferase, EC 2.3.1.51
   a 1,2-diacylglycerol-3-phosphate + CoA <=> 1-acyl-sn-glycerol 3-phosphate + acyl-CoA  (intracellular)
   Genes: CL3_16910

2. acyl-CoA:sn-glycerol-3-phosphate 1-O-acyltransferase, EC 2.3.1.15
   CoA + 1-acyl-sn-glycerol 3-phosphate <=> acyl-CoA + sn-glycerol 3-phosphate(2-)  (intracellular)
   Genes: CL3_05770

3. sn-Glycerol-3-phosphate:(acceptor) 2-oxidoreductase, EC 1.1.5.3, 1.1.99.5
   H(+) + sn-glycerol 3-phosphate(2-) + FAD <=> H(+) + FADH2 + glycerone phosphate  (intracellular)
   Genes: CL3_29070

4. CDP-diacylglycerol:sn-glycerol-3-phosphate 3-phosphatidyltransferase, EC 2.7.8.5
   H(+) + CMP + 3-(3-sn-phosphatidyl)-sn-glycerol 1-phosphate <=> a CDP-diacylglycerol + sn-glycerol 3-phosphate(2-)  (intracellular)
   Genes: CL3_32100